Sphingomonas sp. Leaf257 (dtriadis/ModelSEEDpy): molybdenum cofactor biosynthesis
Organism: Sphingomonas sp. Leaf257
6 reactions and 5 genes.
The model file names no subsystems; reactions are grouped by the subsystem or pathway that their identifiers have in BiGG, VMH, KEGG or MetaCyc, so a group may be only a fragment of its pathway.

1. ATP phosphohydrolase (molybdate-importing), EC 3.6.3.29, 3.A.1.8.-
   H2O [cytosol] + ATP [cytosol] + Molybdate [extracellular] => ADP [cytosol] + Phosphate [cytosol] + H+ [cytosol] + Molybdate [cytosol]
   Genes: ASF14_RS06145

2. adenylyl-molybdopterin:molybdate molybdate transferase (AMP-forming), EC 2.10.1.1
   H+ + Molybdate + 5'-O-{[({[(5aR,8R,9aR)-2-amino-4-oxo-6-sulfanyl-7-sulfido-3,5,5a,8,9a,10-hexahydro-4H-pyrano[3,2-g]pteridin-8-yl]methoxy}phosphinato)oxy]phosphinato}adenosine => H2O + AMP + Mo-molybdopterin  (cytosol)
   Genes: ASF14_RS17505

3. [c0], EC 4.6.1.17
   H2O + (8S)-3',8-cyclo-7,8-dihydroguanosine 5'-triphosphate <=> PPi + 8-amino-2,12,12-trihydroxy-4,4a,5a,6,9,10,11,11a,12,12a-decahydro-[1,3,2]dioxaphosphinino[4',5':5,6]pyrano[3,2-g]pteridine 2-oxide  (cytosol)
   Genes: ASF14_RS17500

4. [c0], EC 2.8.1.12
   H2O + 8-amino-2,12,12-trihydroxy-4,4a,5a,6,9,10,11,11a,12,12a-decahydro-[1,3,2]dioxaphosphinino[4',5':5,6]pyrano[3,2-g]pteridine 2-oxide + 2 Thiocarboxylated-MPT-synthases <=> 4 H+ + Molybdopterin + 2 C-terminal Gly-Gly residue  (cytosol)
   Genes: ASF14_RS11820

5. thiocarboxylated molybdopterin synthase:cyclic pyranopterin monophosphate sulfurtransferase, EC 2.8.1.12
   Molybdopterin + 2 MPT-Synthases [c0] => H2O + 8-amino-2,12,12-trihydroxy-4,4a,5a,6,9,10,11,11a,12,12a-decahydro-[1,3,2]dioxaphosphinino[4',5':5,6]pyrano[3,2-g]pteridine 2-oxide + 2 Thiocarboxylated-MPT-synthases  (cytosol)
   Genes: ASF14_RS11820

6. adenylyltransferase and sulfurtransferase MOCS3, EC 2.7.7.80
   PPi + Carboxyadenylated-MPT-synthases => ATP + MPT-Synthases [c0]  (cytosol)
   Genes: ASF14_RS00260